D-alanine metabolism in Mus musculus
Subsystem of Mus musculus (SchroederLabWSU/ecMMU1868-TPS), a genome-scale metabolic model of Mus musculus. It holds 6 reactions and 3 genes.

reaction | equation | compartment | EC | gene rule | PMID
DALAxt: D-Alanine transport to perixosome | D-Alanine [cytoplasm] => D-Alanine [peroxisome] | several | - | - | -
DALAOXx: D-Alanine Oxidase (x) | D-Alanine + H2O + Oxygen => Hydrogen Peroxide + Ammonium + Pyruvate | peroxisome | 1.4.3.19, 1.4.3.3 | Dao | -
PYRt2p_REV_EXP_1: Pyruvate peroxisomal transport via proton symport (reversible) | H+ [peroxisome] + Pyruvate [peroxisome] => H+ [cytoplasm] + Pyruvate [cytoplasm] | several | - | Slc16a1 | -
PYRt2p_EXP_1: Pyruvate peroxisomal transport via proton symport | H+ [cytoplasm] + Pyruvate [cytoplasm] => H+ [peroxisome] + Pyruvate [peroxisome] | several | - | Slc16a1 | -
PYRt2p_REV_EXP_2: Pyruvate peroxisomal transport via proton symport (reversible) | H+ [peroxisome] + Pyruvate [peroxisome] => H+ [cytoplasm] + Pyruvate [cytoplasm] | several | - | Slc16a7 | -
PYRt2p_EXP_2: Pyruvate peroxisomal transport via proton symport | H+ [cytoplasm] + Pyruvate [cytoplasm] => H+ [peroxisome] + Pyruvate [peroxisome] | several | - | Slc16a7 | -

Genes: Dao, Slc16a1, Slc16a7